1357994.3 (emmamglass/PATHGENN): Streptomycin biosynthesis
Organism: Campylobacter jejuni subsp. jejuni 00-2425
4 reactions and 5 genes.
The model file names no subsystems; reactions are grouped by the subsystem or pathway that their identifiers have in BiGG, VMH, KEGG or MetaCyc, so a group may be only a fragment of its pathway.
The model names genes by KEGG entries, such as tcx:Tcr_1462. These are probably homologs, not this organism's own genes.

1. Dtdp-Glucose 4,6-Dehydratase, EC 4.2.1.46
   dTDPglucose → dTDP-4-oxo-6-deoxy-D-glucose + H2O  (cytosol)
   Genes: tcx:Tcr_1462

2. dTDP-4-dehydro-6-deoxy-D-glucose 3,5-epimerase, EC 5.1.3.13
   dTDP-4-oxo-6-deoxy-D-glucose ⇌ dTDP-4-oxo-L-rhamnose  (cytosol)
   Genes: cje:Cj1430c

3. Myo-Inositol-1(Or 4)-Monophosphatase, EC 3.1.3.25
   Inositol 3-phosphate + H2O → Phosphate + L-Inositol  (cytosol)
   Genes: cje:Cj0128c

4. myo-Inositol:NAD+ 2-oxidoreductase, EC 1.1.1.18
   NAD + L-Inositol ⇌ 2-Inosose + NADH + H+  (cytosol)
   Genes: cspf:CSF_1180 or bgg:CFK41_17190